YL45 (AGStecher/OMM12-Resource): curacin A biosynthesis
Organism: Turicimonas muris
3 reactions and 1 gene.

- H+ + Malonyl-CoA → CO2 + Acetyl-CoA in the cytosol. malonyl-CoA carboxy-lyase (acetyl-CoA-forming) (EC 4.1.1.9), encoded by QQQ96636_1.
- Methylmalonyl-CoA → CO2 + Propionyl-CoA in the cytosol. Methylmalonyl-CoA carboxy-lyase (EC 4.1.1.9), encoded by QQQ96636_1.
- H+ + L-methylmalonyl-CoA → CO2 + Propionyl-CoA in the cytosol. methylmalonyl-CoA carboxy-lyase (EC 4.1.1.9), encoded by QQQ96636_1.